Cardiolipin Biosynthesis CL(18:2(9Z,12Z)/18:4(6Z,9Z,12Z,15Z)/16:1(9Z)/22:6(4Z,7Z,10Z,13Z,16Z,19Z)) (SMP0657712)

Organism: Rattus norvegicus
Category: Metabolite Pathway / Metabolic

Description
Cardiolipin (CL) is an important component of the inner mitochondrial membrane where it constitutes about 20% of the total lipid composition. It is essential for the optimal function of numerous enzymes that are involved in mitochondrial energy metabolism (Wikipedia). Cardiolipin biosynthesis occurs mainly in the mitochondria, but there also exists an alternative synthesis route for CDP-diacylglycerol that takes place in the endoplasmic reticulum. This second route may supplement this pathway. All membrane-localized enzymes are coloured dark green in the image. First, dihydroxyacetone phosphate (or glycerone phosphate) from glycolysis is used by the cytosolic enzyme glycerol-3-phosphate dehydrogenase [NAD(+)] to synthesize sn-glycerol 3-phosphate. Second, the mitochondrial outer membrane enzyme glycerol-3-phosphate acyltransferase esterifies an acyl-group to the sn-1 position of sn-glycerol 3-phosphate to form 1-acyl-sn-glycerol 3-phosphate (lysophosphatidic acid or LPA). Third, the enzyme 1-acyl-sn-glycerol-3-phosphate acyltransferase converts LPA into phosphatidic acid (PA or 1,2-diacyl-sn-glycerol 3-phosphate) by esterifying an acyl-group to the sn-2 position of the glycerol backbone. PA is then transferred to the inner mitochondrial membrane to continue cardiolipin synthesis. Fourth, magnesium-dependent phosphatidate cytidylyltransferase catalyzes the conversion of PA into CDP-diacylglycerol. Fifth, CDP-diacylglycerol--glycerol-3-phosphate 3-phosphatidyltransferase synthesizes phosphatidylglycerophosphate (PGP). Sixth, phosphatidylglycerophosphatase and protein-tyrosine phosphatase dephosphorylates PGP to form phosphatidylglycerol (PG). Last, cardiolipin synthase catalyzes the synthesis of cardiolipin by transferring a phosphatidyl group from a second CDP-diacylglycerol to PG. It requires a divalent metal cation cofactor.

References
PMID 15057822, PMID 22673903, PMID 15489334, PMID 15632090